A KEGG organism pathway
Organism: Salinibacterium sp. UTAS2018 (Prokaryotes > Bacteria > Actinomycetota > Salinibacterium)
Projected from a reference pathway through KEGG orthologs, so not all of it need apply to this organism.
Only part of this genome's gene assignments is listed here.

[Reactions]
- Malonyl-[acp] methyl ester => 3-Ketoglutaryl-[acp] methyl ester. Malonyl-[acp] methyl ester + Malonyl-[acyl-carrier protein] <=> 3-Ketoglutaryl-[acp] methyl ester + CO2 + Acyl-carrier protein (R10115, EC 2.3.1.179). Catalysed by 3-oxoacyl-[acyl-carrier-protein] synthase II: ESZ53_03415.
- 3-Ketoglutaryl-[acp] methyl ester => 3-Hydroxyglutaryl-[acp] methyl ester. 3-Ketoglutaryl-[acp] methyl ester + NADPH + H+ <=> 3-Hydroxyglutaryl-[acp] methyl ester + NADP+ (R10116, EC 1.1.1.100). Catalysed by 3-oxoacyl-[acyl-carrier protein] reductase: ESZ53_02610, ESZ53_05800, ESZ53_09765, ESZ53_10305, ESZ53_11965.
- Glutaryl-[acp] methyl ester => 3-Ketopimeloyl-[acp] methyl ester. Glutaryl-[acp] methyl ester + Malonyl-[acyl-carrier protein] <=> 3-Ketopimeloyl-[acp] methyl ester + CO2 + Acyl-carrier protein (R10119, EC 2.3.1.179). Catalysed by 3-oxoacyl-[acyl-carrier-protein] synthase II: ESZ53_03415.
- 3-Ketopimeloyl-[acp] methyl ester => 3-Hydroxypimeloyl-[acp] methyl ester. 3-Ketopimeloyl-[acp] methyl ester + NADPH + H+ <=> 3-Hydroxypimeloyl-[acp] methyl ester + NADP+ (R10120, EC 1.1.1.100). Catalysed by 3-oxoacyl-[acyl-carrier protein] reductase: ESZ53_02610, ESZ53_05800, ESZ53_09765, ESZ53_10305, ESZ53_11965.
- Biotin => Biotinyl-5'-AMP. ATP + Biotin <=> Diphosphate + Biotinyl-5'-AMP (R01074, EC 6.3.4.15). Catalysed by BirA family transcriptional regulator, biotin operon repressor / biotin---[acetyl-CoA-carboxylase] ligase: ESZ53_05880.
- Biotinyl-5'-AMP => Holo-[carboxylase]. Biotinyl-5'-AMP + Apo-[carboxylase] <=> AMP + Holo-[carboxylase] (R05145, EC 6.3.4.15). Catalysed by BirA family transcriptional regulator, biotin operon repressor / biotin---[acetyl-CoA-carboxylase] ligase: ESZ53_05880.

This pathway is Biotin metabolism - Salinibacterium sp. UTAS2018.
KEGG pathway sala00780
Class: Metabolism > Metabolism of cofactors and vitamins
